A KEGG organism pathway
Organism: Mycoplasma sp. 1654_15 (Prokaryotes > Bacteria > Mycoplasmatota > Mycoplasma)
Genes are placed on KEGG's reference pathway by orthology. The organism may not use every step.
Only part of this genome's gene assignments is listed here.

Reactions
Pyruvate + Thiamin diphosphate => 2-(alpha-Hydroxyethyl)thiamine diphosphate. Pyruvate + Thiamin diphosphate <=> 2-(alpha-Hydroxyethyl)thiamine diphosphate + CO2 (R00014, EC 1.2.4.1). Catalysed by pyruvate dehydrogenase E1 component subunit alpha: pdhA (HF996_01100).
2-(alpha-Hydroxyethyl)thiamine diphosphate + Enzyme N6-(lipoyl)lysine <=> [Dihydrolipoyllysine-residue acetyltransferase] S-acetyldihydrolipoyllysine + Thiamin diphosphate (R03270, EC 1.2.4.1). Catalysed by pyruvate dehydrogenase E1 component subunit alpha: pdhA.

The pathway described above: Lipoic acid metabolism - Mycoplasma sp. 1654_15
KEGG pathway mycp00785
Class: Metabolism > Metabolism of cofactors and vitamins
